Threonine and Lysine Metabolism in Komagataella phaffii GS115
Subsystem of P. pastoris model iMT1026 v3 (edkerk/pcSecYeastSpecies), a genome-scale metabolic model of Komagataella phaffii GS115. It holds 30 reactions and 31 genes.

1. L-aminoadipate-semialdehyde dehydrogenase (NADH), EC 1.2.1.31
   H+ + ATP + NADH + L-2-Aminoadipate -> Diphosphate + NAD+ + AMP + L-2-Aminoadipate 6-semialdehyde  (cytoplasm)
   Genes: PAS_chr1-4_0153

2. L-2-amino-3-oxobutanoate decarboxylation (spontaneous), EC 1.1.1.381
   H+ + L-2-Amino-3-oxobutanoate -> CO2 + Aminoacetone  (cytoplasm)

3. 3-(4-hydroxyphenyl)pyruvate mitochondrial transport via proton symport
   H+ [cytoplasm] + 3-(4-Hydroxyphenyl)pyruvate [cytoplasm] -> H+ [mitochondrion] + 3-(4-Hydroxyphenyl)pyruvate [mitochondrion]

4. 3-Octaprenyl-4-hydroxybenzoate mitochondrial transport
   3-Hexaprenyl-4-hydroxybenzoate [cytoplasm] <-> 3-Hexaprenyl-4-hydroxybenzoate [mitochondrion]

5. hnRNP arginine N-methyltransferase, EC 2.1.1.-
   S-Adenosyl-L-methionine + L-Histidine -> H+ + S-Adenosyl-L-homocysteine + N(pai)-Methyl-L-histidine  (cytoplasm)
   Genes: PAS_chr1-3_0033

6. homocitrate synthase, EC 4.1.3.21
   H2O + 2-Oxoglutarate + Acetyl-CoA -> H+ + CoA + Homocitrate  (nucleus)
   Genes: PAS_chr1-1_0313

7. nitrilase, EC 3.5.5.1
   2 H2O + gamma-Amino-gamma-cyanobutanoate -> Ammonium + L-Glutamate  (cytoplasm)
   Genes: PAS_chr2-1_0037 or PAS_chr2-2_0070 or PAS_chr3_0743

8. succinate dehydrogenase (ubiquinone-6), mitochondrial, EC 1.3.5.1
   Ubiquinone-6 + Succinate <-> Ubiquinol-6 + Fumarate  (mitochondrion)
   Genes: PAS_chr2-2_0283 and PAS_chr3_1111 and PAS_chr1-4_0487 and PAS_chr4_0733

9. 4-hydroxycinnamate formation, EC 4.2.1.-
   3-(4-Hydroxyphenyl)lactate -> H2O + trans-4-Hydroxycinnamate  (mitochondrion)

10. 3-oxoacyl-[acyl-carrier-protein] synthase (n-C14:0), EC 2.3.1.179
   H+ + Malonyl-[acyl-carrier protein] + Dodecanoyl-ACP -> CO2 + acyl carrier protein + 3-Oxotetradecanoyl-[acp]  (mitochondrion)
   Genes: PAS_chr4_0511

11. alcohol dehydrogenase (glycerol), EC 1.1.1.21
   NAD+ + Glycerol <-> H+ + NADH + D-Glyceraldehyde  (cytoplasm)

12. ALG3, EC 2.4.1.258
   Dolichyl phosphate D-mannose + (alpha-D-Mannosyl)4-beta-D-mannosyl-diacetylchitobiosyldiphosphodolichol -> Dolichyl phosphate + H+ + (GlcNAc)2(Man)6(PP-Dol)1  (endoplasmic reticulum)
   Genes: PAS_chr4_0712

13. fatty-acid--CoA ligase (octadecatrienoate), EC 6.2.1.3
   ATP + CoA + (9Z,12Z,15Z)-Octadecatrienoic acid -> Diphosphate + AMP + (9Z,12Z,15Z)-Octadecatrienoyl-CoA  (cytoplasm)
   Genes: PAS_chr2-1_0785 or PAS_chr4_0352 or PAS_chr1-4_0080

14. formyltetrahydrofolate dehydrogenase, EC 1.5.1.6
   H2O + NADP + 10-Formyltetrahydrofolate -> H+ + CO2 + NADPH + Tetrahydrofolate  (cytoplasm)

15. glutamate synthase (NADPH), EC 1.4.1.13
   H+ + 2-Oxoglutarate + L-Glutamine + NADPH -> 2 L-Glutamate + NADP  (cytoplasm)
   Genes: PAS_chr3_1024

16. 3-hydroxyisobutyrate dehydrogenase, mitochondrial, EC 1.1.1.31
   NAD+ + (S)-3-Hydroxyisobutyrate <-> H+ + NADH + (S)-Methylmalonate semialdehyde  (mitochondrion)

17. histidase, EC 4.3.1.3
   L-Histidine -> Ammonium + Urocanate  (cytoplasm)

18. hydroxymethylglutaryl-CoA lyase, EC 4.1.3.4
   Hydroxymethylglutaryl-CoA -> Acetyl-CoA + Acetoacetate  (mitochondrion)

19. phospholipase A2, EC 3.1.1.5
   H2O + Phosphatidylcholine, yeast-specific -> H+ + Average fatty acid + 1-Acyl-sn-glycerol-3-phosphocholine, yeast-specific  (cytoplasm)
   Genes: PAS_chr4_0153 or PAS_chr2-1_0466

20. Phosphlipase A (phosphatidylethanolamine), EC 3.1.1.4
   H2O + phosphatidylethanolamine, yeast-specific -> H+ + Average fatty acid + 1-Acyl-sn-glycero-3-phosphoethanolamine  (cytoplasm)
   Genes: PAS_chr4_0153

21. 5,6,7,8-Tetrahydrofolate:NADP+ oxidoreductase, EC 1.5.1.3
   2 H+ + 2 NADPH + Folate -> 2 NADP + Tetrahydrofolate  (mitochondrion)
   Genes: PAS_chr1-4_0697

22. tRNA-uridine uracilmutase, EC 5.4.99.12
   tRNA <-> tRNAP  (mitochondrion)
   Genes: PAS_chr2-1_0777 or PAS_chr4_0178 or PAS_chr2-1_0090

23. alpha,alpha-trehalase, extracellular, EC 3.2.1.28
   H2O + Trehalose -> 2 D-Glucose  (extracellular)
   Genes: PAS_chr4_0342

24. Glycerophosphodiester phosphodiesterase (Glycerophosphocholine), EC 3.1.4.46
   H2O + sn-glycero-3-Phosphocholine -> H+ + Glycerol 3-phosphate + Choline  (cytoplasm)
   Genes: PAS_chr2-2_0314 or PAS_chr3_0305

25. isopentenyl-diphosphate D-isomerase, EC 5.3.3.2
   Isopentenyl diphosphate <-> Dimethylallyl diphosphate  (cytoplasm)
   Genes: PAS_chr1-4_0429

26. Phytosphingosine synthesis, EC 1.14.13.169
   H+ + Oxygen + NADPH + Sphinganine -> H2O + NADP + Phytosphingosine  (cytoplasm)
   Genes: PAS_chr3_0425

27. sphingolipid long chain base kinase (phytosphingosine), EC 2.7.1.91
   ATP + Phytosphingosine -> H+ + ADP + Phytosphingosine 1-phosphate  (cytoplasm)
   Genes: PAS_chr3_0399

28. pantetheine-phosphate adenylyltransferase, EC 3.6.1.9
   H+ + ATP + Pantetheine 4'-phosphate -> Diphosphate + Dephospho-CoA  (cytoplasm)
   Genes: PAS_chr4_0023

29. sphingolipid long chain base kinase (sphinganine), EC 2.7.1.91
   ATP + Sphinganine -> H+ + ADP + Sphinganine 1-phosphate  (cytoplasm)
   Genes: PAS_chr3_0399

30. sulfate irreversible uniport
   Sulfate [extracellular] -> Sulfate [cytoplasm]
   Genes: PAS_chr1-1_0266 or PAS_chr3_0489

Genes: PAS_chr1-4_0153, PAS_chr1-3_0033, PAS_chr1-1_0313, PAS_chr2-1_0037, PAS_chr2-2_0070, PAS_chr3_0743, PAS_chr2-2_0283, PAS_chr3_1111, PAS_chr1-4_0487, PAS_chr4_0733, PAS_chr4_0511, PAS_chr4_0712, PAS_chr2-1_0785, PAS_chr4_0352, PAS_chr1-4_0080, PAS_chr3_1024, PAS_chr4_0153, PAS_chr2-1_0466, PAS_chr1-4_0697, PAS_chr2-1_0777, PAS_chr4_0178, PAS_chr2-1_0090, PAS_chr4_0342, PAS_chr2-2_0314, PAS_chr3_0305, PAS_chr1-4_0429, PAS_chr3_0425, PAS_chr4_0023, PAS_chr3_0399, PAS_chr1-1_0266, PAS_chr3_0489